Diterpenoid biosynthesis in an organism or community that the file does not name
Subsystem of Model Exported from COBRA Toolbox (emilpaulitz/PCM), a genome-scale metabolic model of an organism or community that the file does not name. It holds 6 reactions and 2 genes.

1. 9alpha-copalyl-diphosphate lyase (decyclizing) (R06312), EC 5.5.1.14
   3 H+, proton + Geranylgeranyl_diphosphate -> 9alpha-Copalyl diphosphate  (chloroplast)
   Note: Imported from aragem model, gpr from Uniprot

2. 9alpha-copalyl-diphosphate diphosphate-lyase (9beta-pimara-7,15-diene-forming) (R09117), EC 4.2.3.35
   9alpha-Copalyl diphosphate -> Diphosphate, Pyrophosphate + 3 H+, proton + 9beta-Pimara-7,15-diene  (chloroplast)
   Note: Imported from aragem model, gpr from Uniprot

3. ent-copalyl-diphosphate lyase (R02068), EC 5.5.1.13
   3 H+, proton + Geranylgeranyl_diphosphate -> ent-Copalyl diphosphate  (chloroplast)
   Genes: At4g02780
   Note: Imported from aragem model, gpr from Uniprot

4. ent-copalyl-diphosphate diphosphate-lyase [ent-sandaracopimara-8(14),15-diene-forming] (R09120), EC 4.2.3.29
   ent-Copalyl diphosphate -> Diphosphate, Pyrophosphate + 3 H+, proton + (+)-Sandaracopimaradiene  (chloroplast)
   Note: Imported from aragem model, gpr from Uniprot

5. ent-copalyl-diphosphate diphosphate-lyase (cyclizing, ent-isokaurene-forming) (R09903), EC 4.2.3.103
   ent-Copalyl diphosphate -> Diphosphate, Pyrophosphate + 3 H+, proton + ent-Isokaurene  (chloroplast)
   Note: Imported from aragem model, gpr from Uniprot

6. ent-copalyl-diphosphate diphosphate-lyase (R05092), EC 4.2.3.19
   ent-Copalyl diphosphate -> Diphosphate, Pyrophosphate + 3 H+, proton + ent-Kaurene  (chloroplast)
   Genes: At1g79460
   Note: Imported from aragem model, gpr from Uniprot

Genes: At1g79460, At4g02780